Transport [c, mm] in Saccharomyces cerevisiae S288C
Subsystem of The Consensus Genome-Scale Metabolic Model of Yeast (hongzhonglu/digital_cell_course), a genome-scale metabolic model of Saccharomyces cerevisiae S288C. It holds 14 reactions.

- H2O [cytoplasm] <-> H2O [mitochondrial membrane]. H2O transport, cytoplasm-mitochondrial membrane, no gene assigned. MetaNetX MNXR98641.
- carbon dioxide [cytoplasm] <-> carbon dioxide [mitochondrial membrane]. carbon dioxide transport, cytoplasm-mitochondrial membrane, no gene assigned. MetaNetX MNXR96810.
- palmitoleoyl-CoA(4-) [cytoplasm] <-> palmitoleoyl-CoA(4-) [mitochondrial membrane]. palmitoleoyl-CoA transport, cytoplasm-mitochondrial membrane, no gene assigned.
- oleoyl-CoA [cytoplasm] <-> oleoyl-CoA [mitochondrial membrane]. oleoyl-CoA transport, cytoplasm-mitochondrial membrane, no gene assigned. MetaNetX MNXR128426.
- diglyceride (1-16:0, 2-16:1) [mitochondrial membrane] <-> diglyceride (1-16:0, 2-16:1) [cytoplasm]. diglyceride (1-16:0, 2-16:1) transport, mitochondrial membrane-cytoplasm, no gene assigned.
- diglyceride (1-16:1, 2-16:1) [mitochondrial membrane] <-> diglyceride (1-16:1, 2-16:1) [cytoplasm]. diglyceride (1-16:1, 2-16:1) transport, mitochondrial membrane-cytoplasm, no gene assigned.
- diglyceride (1-18:0, 2-16:1) [mitochondrial membrane] <-> diglyceride (1-18:0, 2-16:1) [cytoplasm]. diglyceride (1-18:0, 2-16:1) transport, mitochondrial membrane-cytoplasm, no gene assigned.
- diglyceride (1-18:1, 2-16:1) [mitochondrial membrane] <-> diglyceride (1-18:1, 2-16:1) [cytoplasm]. diglyceride (1-18:1, 2-16:1) transport, mitochondrial membrane-cytoplasm, no gene assigned.
- diglyceride (1-16:0, 2-18:1) [mitochondrial membrane] <-> diglyceride (1-16:0, 2-18:1) [cytoplasm]. diglyceride (1-16:0, 2-18:1) transport, mitochondrial membrane-cytoplasm, no gene assigned.
- diglyceride (1-16:1, 2-18:1) [mitochondrial membrane] <-> diglyceride (1-16:1, 2-18:1) [cytoplasm]. diglyceride (1-16:1, 2-18:1) transport, mitochondrial membrane-cytoplasm, no gene assigned.
- palmitate [mitochondrial membrane] <-> palmitate [cytoplasm]. palmitate transport, mitochondrial membrane-cytoplasm, no gene assigned. MetaNetX MNXR99101.
- stearate [mitochondrial membrane] <-> stearate [cytoplasm]. stearate transport, mitochondrial membrane-cytoplasm, no gene assigned. MetaNetX MNXR99109.
- phosphatidylglycerol backbone [mitochondrial membrane] -> phosphatidylglycerol backbone [cytoplasm]. phosphatidylglycerol transport, no gene assigned. pseudo-reaction part of the SLIMEr formalism (PR #112); units in mg/gDWh
- cardiolipin backbone [mitochondrial membrane] -> cardiolipin backbone [cytoplasm]. cardiolipin transport, no gene assigned. pseudo-reaction part of the SLIMEr formalism (PR #112); units in mg/gDWh